Porphyrin and chlorophyll metabolism in Pseudothermotoga caldifontis AZM44c09
Subsystem of KBase model GCF_000828655.1, a genome-scale metabolic model of Pseudothermotoga caldifontis AZM44c09. It holds 18 reactions and 4 genes.
The model file names no subsystems; reactions are grouped by the subsystem or pathway that their identifiers have in BiGG, VMH, KEGG or MetaCyc, so a group may be only a fragment of its pathway.

1. ATP:cob(I)yrinic acid-a,c-diamide Cobeta-adenosyltransferase, EC 2.5.1.17
   ATP + H+ + Cob(I)yrinate diamide ⇌ Triphosphate + Adenosyl cobyrinate diamide  (cytosol)
   Genes: TSP01S_RS03940
   KEGG R05220

2. ATP:cobinamide Cobeta-adenosyltransferase, EC 2.5.1.17
   ATP + H+ + Cobinamide ⇌ Triphosphate + Adenosyl cobinamide  (cytosol)
   Genes: TSP01S_RS03940
   KEGG R07268

3. Adenosyl cobinamide kinase, EC 2.7.1.156
   ATP + Adenosyl cobinamide → ADP + H+ + Adenosyl cobinamide phosphate  (cytosol)
   KEGG R05221

4. Adenosyl cobinamide phosphate guanyltransferase, EC 2.7.7.62
   GTP + Adenosyl cobinamide phosphate → PPi + H+ + Adenosylcobinamide-GDP  (cytosol)
   KEGG R05222

5. Adenosylcobalamin 5'-phosphate synthase, EC 2.7.8.26
   alpha-Ribazole + Adenosylcobinamide-GDP → H+ + GMP + Calomide  (cytosol)
   KEGG R05223

6. L-Glutamate:tRNA(Glu) ligase (AMP-forming), EC 6.1.1.17, 6.1.1.24
   ATP + L-Glutamate + tRNA-Glu → PPi + AMP + H+ + L-Glutamyl-tRNA-Glu  (cytosol)
   Genes: TSP01S_RS06680 and TSP01S_RS04980
   KEGG R05578

7. Nicotinate-nucleotide:dimethylbenzimidazole phospho-D-ribosyltransferase, EC 2.4.2.21
   Nicotinate ribonucleotide + Dimethylbenzimidazole → H+ + Niacin + alpha-Ribazole 5'-phosphate  (cytosol)
   KEGG R04148

8. alpha-ribazole 5-phosphate phosphatase, EC 3.1.3.73
   H2O + alpha-Ribazole 5'-phosphate → Phosphate + alpha-Ribazole  (cytosol)
   KEGG R04594

9. 5-aminolevulinate hydro-lyase (adding 5-aminolevulinate and cyclizing; porphobilinogen-forming), EC 4.2.1.24
   2 5-Aminolevulinate → 2 H2O + H+ + Porphobilinogen  (cytosol)
   KEGG R00036

10. porphobilinogen:(4-[2-carboxyethyl]-3-[carboxymethyl]pyrrol-2-yl)methyltransferase (hydrolysing), EC 2.5.1.61, 4.3.1.8
   H2O + 4 Porphobilinogen → 4 NH3 + Hydroxymethylbilane  (cytosol)
   KEGG R00084

11. Hydroxymethylbilane hydro-lyase(cyclizing), EC 4.2.1.75
   Hydroxymethylbilane → H2O + UroporphyrinogenIII  (cytosol)
   KEGG R03165

12. S-Adenosyl-L-methionine:uroporphyrin-III C-methyltransferase, EC 2.1.1.107
   2 S-Adenosyl-L-methionine + UroporphyrinogenIII → 2 S-Adenosyl-homocysteine + H+ + Precorrin 2  (cytosol)
   KEGG R03194

13. S-Adenosyl-L-methionine:uroporphyrin-III C-methyltransferase, EC 1.3.1.76
   NAD + Precorrin 2 → NADH + 2 H+ + Sirohydrochlorin  (cytosol)
   KEGG R03947

14. S-Adenosyl-L-methionine:uroporphyrin-III C-methyltransferase, EC 4.99.1.4
   Sirohydrochlorin + Fe2+ → 2 H+ + Siroheme  (cytosol)
   KEGG R02864

15. Uroporphyrinogen-III carboxy-lyase, EC 4.1.1.37
   4 H+ + UroporphyrinogenIII → 4 CO2 + CoproporphyrinogenIII  (cytosol)
   KEGG R03197

16. Coproporphyrinogen:oxygen oxidoreductase(decarboxylating), EC 1.3.3.3
   O2 + 2 H+ + CoproporphyrinogenIII ⇌ 2 H2O + 2 CO2 + ProtoporphyrinogenIX  (cytosol)
   Genes: TSP01S_RS04860
   KEGG R03220

17. Protoporphyrinogen-IX:oxygen oxidoreductase, EC 1.3.3.4
   3 O2 + 2 ProtoporphyrinogenIX → 6 H2O + 2 Protoporphyrin  (cytosol)
   KEGG R03222

18. protoheme ferro-lyase (protoporphyrin-forming), EC 4.99.1.1
   Protoporphyrin + Fe2+ → Heme + 2 H+  (cytosol)
   KEGG R00310